Polyketide sugar unit biosynthesis in Nitratifractor salsuginis (strain DSM 16511 / JCM 12458 / E9I37-1)
Subsystem of Path2Models BMID000000141595, a genome-scale metabolic model of Nitratifractor salsuginis (strain DSM 16511 / JCM 12458 / E9I37-1). It holds 4 reactions and 12 genes.
The model assigns no subsystems; reactions are grouped by the KEGG pathway of their KEGG reaction, so a group may be only a fragment of its pathway. Arrows are two-way because the pipeline did not curate directions.

- H(+) + dTDP-4-dehydro-6-deoxy-L-mannose(2-) + NADPH <=> NADP(+) + dTDP-6-deoxy-beta-L-mannose in the intracellular. dTDP-6-deoxy-L-talose:NADP+ 4-oxidoreductase (EC 1.1.1.133, 1.1.1.134), encoded by Nitsa_1409 or MetaCyc_GHWN_1440_MONOMER.
- dTDP-4-dehydro-6-deoxy-L-mannose(2-) <=> dTDP-4-dehydro-6-deoxy-alpha-D-glucose in the intracellular. dTDP-4-dehydro-6-deoxy-D-glucose 3,5-epimerase (EC 5.1.3.13), encoded by Nitsa_1408 or MetaCyc_GHWN_1439_MONOMER.
- H2O + dTDP-4-dehydro-6-deoxy-alpha-D-glucose <=> dTDP-alpha-D-glucose in the intracellular. dTDPglucose 4,6-hydro-lyase (EC 4.2.1.46), encoded by Nitsa_1410 or Nitsa_1729 or MetaCyc_GHWN_1441_MONOMER or MetaCyc_GHWN_1767_MONOMER.
- H(+) + diphosphate(3-) + dTDP-alpha-D-glucose <=> H(+) + dTTP(3-) + alpha-D-glucose 1-phosphate(2-) in the intracellular. dTTP:alpha-D-glucose-1-phosphate thymidylyltransferase (EC 2.7.7.24, 2.7.7.33), encoded by Nitsa_1407 or Nitsa_1730 or MetaCyc_GHWN_1438_MONOMER or MetaCyc_GHWN_1768_MONOMER.

Genes: Nitsa_1409, MetaCyc_GHWN_1440_MONOMER, Nitsa_1408, MetaCyc_GHWN_1439_MONOMER, Nitsa_1410, Nitsa_1729, MetaCyc_GHWN_1441_MONOMER, MetaCyc_GHWN_1767_MONOMER, Nitsa_1407, Nitsa_1730, MetaCyc_GHWN_1438_MONOMER, MetaCyc_GHWN_1768_MONOMER